KBase model GCF_000243115.2: Pentose and glucuronate interconversions
Organism: Niabella soli DSM 19437
12 reactions and 10 genes.
The model file names no subsystems; reactions are grouped by the subsystem or pathway that their identifiers have in BiGG, VMH, KEGG or MetaCyc, so a group may be only a fragment of its pathway.

- ATP + D-Ribulose <-> ADP + H+ + D-Ribulose5-phosphate in the cytosol. ATP:D-ribulose 5-phosphotransferase (EC 2.7.1.16, 2.7.1.47), encoded by NIASO_RS06790.
- Xylose <-> D-Lyxulose in the cytosol. D-xylose aldose-ketose-isomerase (EC 5.3.1.5), encoded by NIASO_RS01640.
- ATP + D-Lyxulose <-> ADP + H+ + D-Xylulose5-phosphate in the cytosol. ATP:D-xylulose 5-phosphotransferase (EC 2.7.1.17), encoded by NIASO_RS01645.
- L-ribulose-5-phosphate <-> D-Xylulose5-phosphate in the cytosol. L-ribulose-5-phosphate 4-epimerase (EC 5.1.3.4), encoded by NIASO_RS06785.
- D-Galacturonate <-> D-Tagaturonate in the cytosol. D-Galacturonate aldose-ketose-isomerase (EC 5.3.1.12), encoded by NIASO_RS17370.
- NAD + D-Altronate <-> NADH + H+ + D-Tagaturonate in the cytosol. D-Altronate:NAD+ 3-oxidoreductase (EC 1.1.1.58), encoded by NIASO_RS17360.
- NAD + D-Mannonate <-> NADH + H+ + D-Fructuronate in the cytosol. D-Mannonate:NAD+ 5-oxidoreductase (EC 1.1.1.57), encoded by NIASO_RS00085.
- Glucuronate <-> D-Fructuronate in the cytosol. D-glucuronate aldose-ketose-isomerase (EC 5.3.1.12), encoded by NIASO_RS17370.
- NADP + L-Lyxitol <-> NADPH + H+ + L-Arabinose in the cytosol. L-Arabitol:NADP+ 1-oxidoreductase (EC 1.1.1.21), encoded by NIASO_RS19415.
- L-Arabinose <-> L-Ribulose in the cytosol. L-Arabinose aldose-ketose-isomerase (EC 5.3.1.4), encoded by NIASO_RS06780.
- ATP + L-Ribulose <-> ADP + H+ + L-ribulose-5-phosphate in the cytosol. ATP:L-ribulose 5-phosphotransferase (EC 2.7.1.16), encoded by NIASO_RS06790.
- D-Mannonate -> H2O + 2-keto-3-deoxygluconate in the cytosol. D-mannonate hydro-lyase (EC 4.2.1.8), encoded by NIASO_RS15920.

Genes: NIASO_RS01645, NIASO_RS06785, NIASO_RS06790, NIASO_RS06780, NIASO_RS01640, NIASO_RS17370, NIASO_RS17360, NIASO_RS00085, NIASO_RS19415, NIASO_RS15920